Vitamin B2 metabolism in Bacillus cereus BAG6O 1
Subsystem of AGORA2 Bacillus cereus BAG6O 1, a genome-scale metabolic model of Bacillus cereus BAG6O 1, version 2.01. It holds 13 reactions and 16 genes.

1. 3,4-Dihydroxy-2-butanone-4-phosphate synthase, EC 4.1.99.12
   D-ribulose 5-phosphate(2-) => 3,4-dihydroxy-2-butanone 4-phosphate + Formate + H+  (cytosol)
   Genes: 1053192.3.1435_6.peg

2. riboflavin synthase, EC 2.5.1.9
   4-(1-D-Ribitylamino)-5-aminouracil + 3,4-dihydroxy-2-butanone 4-phosphate => 6,7-Dimethyl-8-(1-D-ribityl)lumazine + 2 H2O + phosphate  (cytosol)
   Genes: 1053192.3.1434_8.peg

3. riboflavin synthase, EC 2.5.1.9
   2 6,7-Dimethyl-8-(1-D-ribityl)lumazine => 4-(1-D-Ribitylamino)-5-aminouracil + Riboflavin  (cytosol)
   Genes: 1053192.3.1436_10.peg

4. Riboflavin Kinase, EC 2.7.1.26
   ATP + Riboflavin => ADP + FMN + H+  (cytosol)
   Genes: 1053192.3.1746_17_19.peg

5. FMN Adenylyltransferase, EC 2.7.7.2
   ATP + FMN + H+ => FAD + Diphosphate  (cytosol)
   Genes: 1053192.3.1746_17_19.peg

6. diaminohydroxyphosphoribosylaminopryrimidine deaminase (25drapp), EC 3.5.4.26
   2,5-Diamino-6-(ribosylamino)-4-(3H)-pyrimidinone 5-phosphate + H2O + H+ => 5-Amino-6-(5-phosphoribosylamino)uracil + Ammonium  (cytosol)
   Genes: 1053192.3.1437_2_5.peg

7. 5-amino-6-(5-phosphoribosylamino)uracil reductase, EC 1.1.1.193
   5-Amino-6-(5-phosphoribosylamino)uracil + H+ + NADPH => 5-Amino-6-(5-phosphoribitylamino)uracil + NADP+  (cytosol)
   Genes: 1053192.3.1437_2_5.peg

8. pyrimidine phosphatase, EC 3.1.3.-
   5-Amino-6-(5-phosphoribitylamino)uracil + H2O => 4-(1-D-Ribitylamino)-5-aminouracil + phosphate  (cytosol)

9. Ferroxidase, EC 1.16.3.1
   4 Fe2+ + 4 H+ + O2 => 4 Fe3+ + 2 H2O  (cytosol)
   Genes: IEK_RS02480 or IEK_RS17240

10. GTP cyclohydrolase II, EC 3.5.4.25
   GTP + 3 H2O => 2,5-Diamino-6-hydroxy-4-(5-phosphoribosylamino)-pyrimidine + Formate + 2 H+ + Diphosphate  (cytosol)
   Genes: 1053192.3.1435_6.peg

11. diaminohydroxyphosphoribosylaminopyrimidine deaminase, EC 3.5.4.26
   2,5-Diamino-6-hydroxy-4-(5-phosphoribosylamino)-pyrimidine + H2O + H+ => 5-Amino-6-(5-phosphoribosylamino)uracil + Ammonium  (cytosol)
   Genes: IEK_RS07145 and IEK_RS07145

12. GTP diphosphokinase, EC 2.7.6.5
   ATP + GTP => AMP + Guanosine 3-diphosphate 5-triphosphate + H+  (cytosol)
   Genes: IEK_RS05580 or (IEK_RS21035 or WP_000456209.1 or WP_001262805.1 or WP_001081482.1 or IEK_RS05890)

13. 5-Nucleotidase (dTMP), EC 3.1.3.35, 3.1.3.5, 3.1.3.89
   H2O + NMN => phosphate + N-Ribosylnicotinamide  (cytosol)
   Genes: IEK_RS07190 or IEK_RS11980